Nucleotide salvage pathway in Fusobacterium sp. 4_8
Subsystem of AGORA 1.03 Fusobacterium sp. 4_8, a genome-scale metabolic model of Fusobacterium sp. 4_8. It holds 4 reactions and 5 genes.

1. Adenine Phosphoribosyltransferase (ADPT), EC 2.4.2.7, 2.4.2.8
   Adenine + 5-Phospho-alpha-D-ribose 1-diphosphate -> AMP + Diphosphate  (cytosol)
   Genes: 469607.5.peg.1806 or 469607.5.peg.2112

2. Guanine Phosphoribosyltransferase (GUAPRT), EC 2.4.2.22, 2.4.2.7, 2.4.2.8
   Guanine + 5-Phospho-alpha-D-ribose 1-diphosphate -> GMP + Diphosphate  (cytosol)
   Genes: 469607.5.peg.542

3. Hypoxanthine Phosphoribosyltransferase (Hypoxanthine) (HXPRT), EC 2.4.2.8
   Hypoxanthine + 5-Phospho-alpha-D-ribose 1-diphosphate -> IMP + Diphosphate  (cytosol)
   Genes: 469607.5.peg.542

4. uracil phosphoribosyltransferase (UPPRT), EC 2.4.2.9
   5-Phospho-alpha-D-ribose 1-diphosphate + uracil -> Diphosphate + UMP  (cytosol)
   Genes: (469607.5.peg.1520 or 469607.5.peg.1753) and 469607.5.peg.1753

Genes: 469607.5.peg.1806, 469607.5.peg.2112, 469607.5.peg.542, 469607.5.peg.1520, 469607.5.peg.1753